A KEGG organism pathway
Organism: Cronobacter malonaticus CMCC45402 (Prokaryotes > Bacteria > Enterobacteria > Cronobacter)
Derived from the reference map by orthology, which does not show that the pathway is active here.

[Interactions and regulation (reference wiring, genes placed by orthology)]
Key: -> activation, -| inhibition, => induced expression, =| repressed expression, --- binding, -+- dissociation, ..> indirect effect, -/- lost interaction, ... state change.
P262_03659 [ompF] -> beta-Lactam antibiotics
beta-Lactam antibiotics -| P262_00413 [mrcA]; P262_04033 [mrdA]; P262_04794 [ftsI]; the complex of P262_04188 [acrB] + P262_04186 [acrA] + P262_00954 [tolC]/P262_02692 [oprM]
beta-Lactam antibiotics -> P262_04265 [ampG]; P262_02640 [oppA] group (P262_02640 [oppA], P262_02530 [oppA], P262_03611 [oppA], P262_02532 [oppB], P262_02533 [oppC], P262_02534 [oppD], P262_02535 [oppF]) (indirect effect)
P262_02640 [oppA] group -> P262_03443 [nagZ] (indirect effect)
P262_04265 [ampG] -> P262_03443 [nagZ] (indirect effect)
P262_01881 [ompC] -> beta-Lactam antibiotics
P262_02970 [ampC] -| beta-Lactam antibiotics
P262_03604 [bla2] -| beta-Lactam antibiotics

[Genes]
P262_03659: outer membrane protein F [K09476]
P262_01881: outer membrane porin protein C [K09475]
P262_04265: muropeptide transporter [K08218]
P262_03443: beta-hexosaminidase [K01207; EC 3.2.1.52]
P262_02970: hypothetical protein [K01467; EC 3.5.2.6]
P262_02640: hypothetical protein [K15580]
P262_02530: hypothetical protein [K15580]
P262_03611: hypothetical protein [K15580]
P262_02532: oligopeptide transporter permease [K15581]
P262_02533: hypothetical protein [K15582]
P262_02534: oligopeptide transporter ATP-binding component [K15583]
P262_02535: hypothetical protein [K10823]
P262_04596: release factor H-coupled RctB family protein [K18148]
P262_04186: acriflavine resistance protein A [K03585]
P262_04188: hypothetical protein [K18138]
P262_02692: hypothetical protein [K18139]
P262_00954: outer membrane channel protein [K12340]
P262_00413: peptidoglycan synthetase [K05366; EC 2.4.99.28, 3.4.16.4]
P262_04033: penicillin-binding protein 2 [K05515; EC 3.4.16.4]
P262_04794: hypothetical protein [K03587; EC 3.4.16.4]
P262_03604: beta-lactamase [K17837; EC 3.5.2.6]

This pathway is beta-Lactam resistance - Cronobacter malonaticus CMCC45402.
KEGG pathway csi01501
Class: Human Diseases > Drug resistance: antimicrobial
